One subsystem of AGORA2 Escherichia coli O103H2 str 12009, a genome-scale metabolic model of Escherichia coli O103H2 str 12009, version 2.01: 3 reactions and 2 genes.

1. 3-Hydroxy-OPC4-CoA :NAD+ Oxidoreductase
   3-Hydroxy-OPC4-CoA + NAD+ ⇌ 3-Oxo-OPC4-CoA + H+ + NADH  (cytosol)
   Genes: ECO103_RS14775 or ECO103_RS22845

2. 3-Hydroxy-OPC6-CoA:NAD+ Oxidoreductase
   3-Hydroxy-OPC6-CoA + NAD+ ⇌ 3-Oxo-OPC6-CoA + H+ + NADH  (cytosol)
   Genes: ECO103_RS14775 or ECO103_RS22845

3. 3-Hydroxy-OPC8-CoA:NAD+ Oxidoreductase
   3-Hydroxy-OPC8-CoA + NAD+ ⇌ 3-Oxo-OPC8-CoA + H+ + NADH  (cytosol)
   Genes: ECO103_RS22845 or ECO103_RS14775

Subsystem: Fatty acid biosynthesis